Citrate cycle (TCA cycle) - Brucella suis bv. 2 Bs143CITA
KEGG pathway bsui00020
Organism: Brucella suis bv. 2 Bs143CITA (Prokaryotes > Bacteria > Alphaproteobacteria > Brucella)
The steps and any description are KEGG's general ones. This genome's genes are matched to them by orthology.
Class: Metabolism > Carbohydrate metabolism

The citrate cycle (TCA cycle, Krebs cycle) is an important aerobic pathway for the final steps of the oxidation of carbohydrates and fatty acids. The cycle starts with acetyl-CoA, the activated form of acetate, derived from glycolysis and pyruvate oxidation for carbohydrates and from beta oxidation of fatty acids. The two-carbon acetyl group in acetyl-CoA is transferred to the four-carbon compound of oxaloacetate to form the six-carbon compound of citrate. In a series of reactions two carbons in citrate are oxidized to CO2 and the reaction pathway supplies NADH for use in the oxidative phosphorylation and other metabolic processes. The pathway also supplies important precursor metabolites including 2-oxoglutarate. At the end of the cycle the remaining four-carbon part is transformed back to oxaloacetate. According to the genome sequence data, many organisms seem to lack genes for the full cycle, but contain genes for specific segments.

## Citrate cycle (TCA cycle, Krebs cycle) (module M00009, complete in this genome)
1) Acetyl-CoA + Oxaloacetate <=> Citrate. Citrate + CoA <=> Acetyl-CoA + H2O + Oxaloacetate (R00351, EC 2.3.3.1). Catalysed by citrate synthase: gltA (BSSP1_I0551).
2) Citrate <=> Isocitrate. Citrate <=> cis-Aconitate + H2O (R01325, EC 4.2.1.3). Catalysed by aconitate hydratase: BSSP1_I0087. Then: Isocitrate <=> cis-Aconitate + H2O (R01900, EC 4.2.1.3). Catalysed by aconitate hydratase: BSSP1_I0087. Alternatively: Citrate <=> Isocitrate (R01324, EC 4.2.1.3). Catalysed by aconitate hydratase: BSSP1_I0087.
3) Isocitrate => 2-Oxoglutarate. Isocitrate + NADP+ <=> Oxalosuccinate + NADPH + H+ (R01899, EC 1.1.1.42). Catalysed by isocitrate dehydrogenase: BSSP1_I0502. Then: Oxalosuccinate <=> 2-Oxoglutarate + CO2 (R00268, EC 1.1.1.42). Catalysed by isocitrate dehydrogenase: BSSP1_I0502. Alternatively: Isocitrate + NADP+ <=> 2-Oxoglutarate + CO2 + NADPH + H+ (R00267, EC 1.1.1.42). Catalysed by isocitrate dehydrogenase: BSSP1_I0502.
4) 2-Oxoglutarate + Enzyme N6-(lipoyl)lysine => [Dihydrolipoyllysine-residue succinyltransferase] S-succinyldihydrolipoyllysine. 2-Oxoglutarate + Thiamin diphosphate <=> 3-Carboxy-1-hydroxypropyl-ThPP + CO2 (R00621, EC 1.2.4.2). Catalysed by 2-oxoglutarate dehydrogenase E1 component: sucA (BSSP1_I1725). Then: 3-Carboxy-1-hydroxypropyl-ThPP + Enzyme N6-(lipoyl)lysine <=> [Dihydrolipoyllysine-residue succinyltransferase] S-succinyldihydrolipoyllysine + Thiamin diphosphate (R03316, EC 1.2.4.2). Catalysed by 2-oxoglutarate dehydrogenase E1 component: sucA. Alternatively: 2-Oxoglutarate + Enzyme N6-(lipoyl)lysine <=> [Dihydrolipoyllysine-residue succinyltransferase] S-succinyldihydrolipoyllysine + CO2 (R01700, EC 1.2.4.2). Catalysed by 2-oxoglutarate dehydrogenase E1 component: sucA.
5) [Dihydrolipoyllysine-residue succinyltransferase] S-succinyldihydrolipoyllysine <=> Succinyl-CoA + Enzyme N6-(dihydrolipoyl)lysine. Succinyl-CoA + Enzyme N6-(dihydrolipoyl)lysine <=> CoA + [Dihydrolipoyllysine-residue succinyltransferase] S-succinyldihydrolipoyllysine (R02570, EC 2.3.1.61). Catalysed by 2-oxoglutarate dehydrogenase E2 component (dihydrolipoamide succinyltransferase): sucB (BSSP1_I1724).
6) Enzyme N6-(dihydrolipoyl)lysine <=> Enzyme N6-(lipoyl)lysine. Enzyme N6-(dihydrolipoyl)lysine + NAD+ <=> Enzyme N6-(lipoyl)lysine + NADH + H+ (R07618, EC 1.8.1.4). Catalysed by dihydrolipoyl dehydrogenase: lpdA (BSSP1_I1720), BSSP1_II0481, lpdA-1 (BSSP1_I0572).
7) Succinyl-CoA <=> Succinate. ATP + Succinate + CoA <=> ADP + Orthophosphate + Succinyl-CoA (R00405, EC 6.2.1.5). Catalysed by succinyl-CoA synthetase alpha subunit: BSSP1_I1727; succinyl-CoA synthetase beta subunit: BSSP1_I1728. Alternatively: Succinyl-CoA + Acetate <=> Acetyl-CoA + Succinate (R10343, EC 2.8.3.18). Catalysed by succinyl-CoA:acetate CoA-transferase: BSSP1_I0643.
8) Succinate <=> Fumarate. Quinone + Succinate <=> Hydroquinone + Fumarate (R02164, EC 1.3.5.1). Catalysed by succinate dehydrogenase flavoprotein subunit: sdhA (BSSP1_I1703); succinate dehydrogenase iron-sulfur subunit: BSSP1_I1702; succinate dehydrogenase cytochrome b subunit: BSSP1_I1705; succinate dehydrogenase membrane anchor subunit: sdhD (BSSP1_I1704).
9) Fumarate <=> (S)-Malate. (S)-Malate <=> Fumarate + H2O (R01082, EC 4.2.1.2). Catalysed by fumarate hydratase, class I: BSSP1_I0742; fumarate hydratase, class II: BSSP1_II0154.
10) (S)-Malate <=> Oxaloacetate. (S)-Malate + NAD+ <=> Oxaloacetate + NADH + H+ (R00342, EC 1.1.1.37). Catalysed by malate dehydrogenase: mdh (BSSP1_I1729).

## Pyruvate oxidation, pyruvate => acetyl-CoA (module M00307, complete in this genome)
1) Pyruvate + Thiamin diphosphate => 2-(alpha-Hydroxyethyl)thiamine diphosphate. Pyruvate + Thiamin diphosphate <=> 2-(alpha-Hydroxyethyl)thiamine diphosphate + CO2 (R00014, EC 1.2.4.1). Catalysed by pyruvate dehydrogenase E1 component subunit alpha: BSSP1_I0569; pyruvate dehydrogenase E1 component subunit beta: BSSP1_I0570.
2) 2-(alpha-Hydroxyethyl)thiamine diphosphate + Enzyme N6-(lipoyl)lysine <=> [Dihydrolipoyllysine-residue acetyltransferase] S-acetyldihydrolipoyllysine + Thiamin diphosphate (R03270, EC 1.2.4.1). Catalysed by pyruvate dehydrogenase E1 component subunit alpha: BSSP1_I0569; pyruvate dehydrogenase E1 component subunit beta: BSSP1_I0570.
3) [Dihydrolipoyllysine-residue acetyltransferase] S-acetyldihydrolipoyllysine <=> Acetyl-CoA + Enzyme N6-(dihydrolipoyl)lysine. Acetyl-CoA + Enzyme N6-(dihydrolipoyl)lysine <=> CoA + [Dihydrolipoyllysine-residue acetyltransferase] S-acetyldihydrolipoyllysine (R02569, EC 2.3.1.12). Catalysed by pyruvate dehydrogenase E2 component (dihydrolipoyllysine-residue acetyltransferase): BSSP1_II0002, aceF (BSSP1_I0571).
Alternative to steps 1-3: Pyruvate => Acetyl-CoA. Pyruvate + CoA + NAD+ <=> Acetyl-CoA + CO2 + NADH + H+ (R00209, EC 1.2.1.104). Catalysed by pyruvate dehydrogenase E1 component subunit alpha: BSSP1_I0569; pyruvate dehydrogenase E1 component subunit beta: BSSP1_I0570; dihydrolipoyl dehydrogenase: lpdA, BSSP1_II0481, lpdA-1; pyruvate dehydrogenase E2 component (dihydrolipoyllysine-residue acetyltransferase): BSSP1_II0002, aceF.
4) Enzyme N6-(dihydrolipoyl)lysine <=> Enzyme N6-(lipoyl)lysine. Reaction R07618 (lpdA, BSSP1_II0481, lpdA-1), as in step 6 of module M00009.

## Further reactions
Oxaloacetate => Phosphoenolpyruvate. ATP + Oxaloacetate <=> ADP + Phosphoenolpyruvate + CO2 (R00341, EC 4.1.1.49). Catalysed by phosphoenolpyruvate carboxykinase (ATP): BSSP1_I1888.
Pyruvate => Oxaloacetate. ATP + Pyruvate + HCO3- <=> ADP + Orthophosphate + Oxaloacetate (R00344, EC 6.4.1.1). Catalysed by pyruvate carboxylase: BSSP1_II1221.

## Compounds on the reference map, across all species
Pyruvate; Acetyl-CoA; 2-Oxoglutarate; Oxaloacetate; Succinate; Thiamin diphosphate; Phosphoenolpyruvate; Succinyl-CoA; Fumarate; (S)-Malate; Citrate; Isocitrate; cis-Aconitate; 2-(alpha-Hydroxyethyl)thiamine diphosphate; Oxalosuccinate; 3-Carboxy-1-hydroxypropyl-ThPP; Enzyme N6-(lipoyl)lysine; Enzyme N6-(dihydrolipoyl)lysine; [Dihydrolipoyllysine-residue succinyltransferase] S-succinyldihydrolipoyllysine; [Dihydrolipoyllysine-residue acetyltransferase] S-acetyldihydrolipoyllysine

## Modules complete in this genome
Citrate cycle, first carbon oxidation, oxaloacetate => 2-oxoglutarate (M00010)
Citrate cycle, second carbon oxidation, 2-oxoglutarate => oxaloacetate (M00011)
Gluconeogenesis, oxaloacetate => fructose-6P (M00003)
Citrate cycle (TCA cycle, Krebs cycle) (M00009)
Pyruvate oxidation, pyruvate => acetyl-CoA (M00307)

## Related pathways
Glycolysis / Gluconeogenesis; Ascorbate and aldarate metabolism; Fatty acid biosynthesis; Fatty acid degradation; Oxidative phosphorylation; Arginine biosynthesis; Alanine, aspartate and glutamate metabolism; Valine, leucine and isoleucine degradation; Tyrosine metabolism; D-Amino acid metabolism; Glyoxylate and dicarboxylate metabolism
